Metabolite Repair in an organism or community that the file does not name
Subsystem of SRR9275386.asm1 (Gibbons-Lab/2021_microbiome_course_data), a genome-scale metabolic model of an organism or community that the file does not name. It holds 8 reactions and 2 genes.
The model file names no subsystems; reactions are grouped by the subsystem or pathway that their identifiers have in BiGG, VMH, KEGG or MetaCyc, so a group may be only a fragment of its pathway.

1. NADH hydratase (NADHHR)
   H2O + NADH -> (R)-NADHX  (cytosol)
   Genes: k141_86_14 (can also be spontaneous)

2. NADHX epimerase (NADHXE)
   Adenosine 5'-(3-{5-[(2S)-5-carbamoyl-2-hydroxy-3,4-dihydropyridin-1-yl]-5-deoxy-?-D-ribofuranosyl} dihydrogen diphosphate) <-> (R)-NADHX  (cytosol)
   Genes: k141_202_12

3. NADH hydratase (NADHHS)
   H2O + NADH -> Adenosine 5'-(3-{5-[(2S)-5-carbamoyl-2-hydroxy-3,4-dihydropyridin-1-yl]-5-deoxy-?-D-ribofuranosyl} dihydrogen diphosphate)  (cytosol)
   Genes: k141_86_14 (can also be spontaneous)

4. NADHX dehydratase (NADHXD)
   ADP + Adenosine 5'-(3-{5-[(2S)-5-carbamoyl-2-hydroxy-3,4-dihydropyridin-1-yl]-5-deoxy-?-D-ribofuranosyl} dihydrogen diphosphate) -> AMP + H+ + NADH + Phosphate  (cytosol)
   Genes: k141_202_12

5. NADPH hydratase (NADPHHR)
   H2O + NADPH -> (R)-NADPHX  (cytosol)
   Genes: k141_86_14 (can also be spontaneous)

6. NADPHX epimerase (NADPHXE)
   (R)-NADPHX <-> (S)-NADPHX  (cytosol)
   Genes: k141_202_12

7. NADPHX dehydratase (NADPHXD)
   ADP + (S)-NADPHX -> AMP + H+ + NADPH + Phosphate  (cytosol)
   Genes: k141_202_12

8. NADPH hydratase (NADPHHS)
   H2O + NADPH -> (S)-NADPHX  (cytosol)
   Genes: k141_86_14 (can also be spontaneous)